photorespiration II in Akkermansia muciniphila
Subsystem of YL44 (AGStecher/OMM12-Resource), a genome-scale metabolic model of Akkermansia muciniphila. It holds 5 reactions and 4 genes.

1. Glycolate:NAD+ oxidoreductase (rxn00512_c0), EC 1.1.1.29
   NAD + Glycolate => H+ + Glyoxalate + NADH  (cytosol)
   Genes: QQR32832_1
   KEGG R00717; MetaNetX MNXR100331

2. D-Glycerate:NAD+ 2-oxidoreductase (rxn01011_c0), EC 1.1.1.29
   NAD + Glycerate <=> H+ + NADH + Hydroxypyruvate  (cytosol)
   KEGG R01388; MetaNetX MNXR100325

3. 2-Phospho-D-glycerate 2,3-phosphomutase (rxn01106_c0), EC 5.4.2.12
   2-Phospho-D-glycerate <=> 3-Phosphoglycerate  (cytosol)
   Genes: QQR32463_1 or QQR32895_1
   KEGG R01518; MetaNetX MNXR102547

4. 5,10-Methylenetetrahydrofolate:glycine hydroxymethyltransferase (rxn00692_c0), EC 2.1.2.1
   H2O + Glycine + 5-10-Methylenetetrahydrofolate <=> L-Serine + Tetrahydrofolate  (cytosol)
   Genes: QQR33703_1
   KEGG R00945; MetaNetX MNXR100142

5. 5,10-methylenetetrahydromethanopterin:glycine hydroxymethyltransferase (rxn15964_c0), EC 2.1.2.1
   L-Serine + H4MPT => H2O + Glycine + 5,10-Methylenetetrahydromethanopterin  (cytosol)
   Genes: QQR33703_1 Closed in the default model.

Genes: QQR32832_1, QQR33703_1, QQR32463_1, QQR32895_1